Streptomycin biosynthesis in Parabacteroides distasonis ATCC 8503
Subsystem of KBase model GCF_000012845.1, a genome-scale metabolic model of Parabacteroides distasonis ATCC 8503. It holds 7 reactions and 22 genes.
The model file names no subsystems; reactions are grouped by the subsystem or pathway that their identifiers have in BiGG, VMH, KEGG or MetaCyc, so a group may be only a fragment of its pathway.

- Glucose-1-phosphate + TTP <=> PPi + dTDPglucose in the cytosol. dTTP:alpha-D-glucose-1-phosphate thymidylyltransferase (EC 2.7.7.24), encoded by BDI_RS03225.
- dTDPglucose => H2O + dTDP-4-oxo-6-deoxy-D-glucose in the cytosol. dTDPglucose 4,6-hydro-lyase (EC 4.2.1.46), encoded by BDI_RS18125 and BDI_RS09175 and BDI_RS19165 and BDI_RS18075.
- dTDP-4-oxo-6-deoxy-D-glucose <=> dTDP-4-oxo-L-rhamnose in the cytosol. dTDP-4-dehydro-6-deoxy-D-glucose 3,5-epimerase (EC 5.1.3.13), encoded by BDI_RS09170.
- NADP + dTDP-rhamnose <=> NADPH + H+ + dTDP-4-oxo-L-rhamnose in the cytosol. dTDP-6-deoxy-L-mannose:NADP+ 4-oxidoreductase (EC 1.1.1.133), encoded by BDI_RS12560 and BDI_RS02845.
- H2O + Inositol 3-phosphate => Phosphate + L-Inositol in the cytosol. 1D-myo-Inositol 3-phosphate phosphohydrolase (EC 3.1.3.25), encoded by BDI_RS13330.
- NAD + L-Inositol <=> NADH + H+ + 2-Inosose in the cytosol. myo-Inositol:NAD+ 2-oxidoreductase (EC 1.1.1.18), encoded by BDI_RS09520 and BDI_RS13210 and BDI_RS13225 and BDI_RS12365 and BDI_RS13115 and BDI_RS09365 and BDI_RS10235.
- ATP + D-Glucose <=> ADP + H+ + D-glucose-6-phosphate in the cytosol. ATP:D-glucose 6-phosphotransferase (EC 2.7.1.1, 2.7.1.2), encoded by (BDI_RS14380 and BDI_RS09320 and BDI_RS16435 and BDI_RS17935 and BDI_RS08140) or BDI_RS06250.

Genes: BDI_RS09170, BDI_RS18125, BDI_RS09175, BDI_RS19165, BDI_RS18075, BDI_RS09520, BDI_RS13210, BDI_RS13225, BDI_RS12365, BDI_RS13115, BDI_RS09365, BDI_RS10235, BDI_RS03225, BDI_RS13330, BDI_RS14380, BDI_RS09320, BDI_RS16435, BDI_RS17935, BDI_RS08140, BDI_RS06250, BDI_RS12560, BDI_RS02845